Unassigned in Bacillus cereus LCT BC244
Subsystem of AGORA2 Bacillus cereus LCT BC244, a genome-scale metabolic model of Bacillus cereus LCT BC244, version 2.01. It holds 5 reactions and 9 genes.

reaction | equation | compartment | EC | gene rule | PMID
r0318i: Propanoate:CoA ligase (AMP-forming) irreversible | ATP + H+ + Propionate -> Propinol adenylate + Diphosphate | cytosol | - | UWI_RS0101660 | -
r0220: Propinol Adenylate:Coa Ligase (AMP-Forming) Ec:6.2.1.17 Ec:6.2.1.1 | Propinol adenylate + CoA <-> AMP + H+ + Propanoyl-CoA | cytosol | 6.2.1.17 | UWI_RS0101660 | -
r0339: ATP:(R)-Glycerate 3-Phosphotransferase Ec:2.7.1.31 | ATP + D-glycerate -> 3-Phospho-D-glycerate + ADP + H+ | cytosol | 2.7.1.31 | UWI_RS0113545 or UWI_RS0124065 or UWI_RS0117365 or UWI_RS0113580 or UWI_RS27945 or WP_000869602.1 or UWI_RS0113195 | -
r0422: Isocitrate:NADP+ Oxidoreductase (Decarboxylating) Ec:1.1.1.42 | Isocitrate + NADP+ <-> oxalatosuccinate(3-) + H+ + NADPH | cytosol | 1.1.1.42 | UWI_RS0102125 | -
r0082: Oxalosuccinate:NADP+ Oxidoreductase (Decarboxylating) Ec:1.1.1.42 | oxalatosuccinate(3-) + H+ -> 2-Oxoglutarate + CO2 | cytosol | 1.1.1.42 | UWI_RS0102125 | -